Glycerophospholipid metabolism in Salmonella enterica subsp enterica serovar Enteritidis str CVM 81 2490 (part 2 of 2)
Subsystem of AGORA2 Salmonella enterica subsp enterica serovar Enteritidis str CVM 81 2490, a genome-scale metabolic model of Salmonella enterica subsp enterica serovar Enteritidis str CVM 81 2490, version 2.01. It holds 189 reactions and 26 genes.

reaction | equation | compartment | EC | gene rule | PMID
PGSAAI17: anteisoheptadecanoyl-CDPdiacylglycerolsn-glycerol-3-phosphate 3-phosphatidyltransferase | CDP-1,2-dianteisoheptadecanoylglycerol (14-methyl-hexadecanoyl, anteiso-C17) + Glycerol 3-phosphate → CMP + H+ + Phosphatidylglycerophosphate (14-methyl-hexadecanoyl, anteiso-C17) | cytosol | 2.7.8.5 | SEEE2490_RS35965 | -
PGPPAI17: anteisoheptadecanoyl-Phosphatidylglycerophosphate phosphohydrolase | H2O + Phosphatidylglycerophosphate (14-methyl-hexadecanoyl, anteiso-C17) → Phosphatidylglycerol (14-methyl-hexadecanoyl, anteiso-C17) + phosphate | cytosol | 3.1.3.27 | SEEE2490_RS31095 or SEEE2490_RS37215 | -
PSSAAI17: anteisoheptadecanoyl-CDPdiacylglycerol-serine O-phosphatidyltransferase | CDP-1,2-dianteisoheptadecanoylglycerol (14-methyl-hexadecanoyl, anteiso-C17) + L-serine → CMP + H+ + Phosphatidylserine (14-methyl-hexadecanoyl, anteiso-C17) | cytosol | 2.7.8.8 | SEEE2490_RS25100 | -
PSDAI17: anteisoheptadecanoyl-phosphatidylserine decarboxylase | H+ + Phosphatidylserine (14-methyl-hexadecanoyl, anteiso-C17) → CO2 + Phosphatidylethanolamine (14-methyl-hexadecanoyl, anteiso-C17) | cytosol | 4.1.1.65 | SEEE2490_RS29725 | -
G3PATI14: isotetradecanoyl-glycerol-3-phosphate O-acyltransferase | Glycerol 3-phosphate + H+ + fa1coa,Iso-C14:0 CoA Isotetradecanoyl-CoA → 1-isotetradecanoyl-sn-glycerol 3-phosphate (12-methyl-tridecanoyl, iso-C14) + CoA | cytosol | 2.3.1.15 | SEEE2490_RS29190 or (SEEE2490_RS45835 and SEEE2490_RS28080) | -
ACOAAGPATI14: isotetradecanoyl-1-acylglycerol-3-phosphate O-acyltransferase | 1-isotetradecanoyl-sn-glycerol 3-phosphate (12-methyl-tridecanoyl, iso-C14) + fa1coa,Iso-C14:0 CoA Isotetradecanoyl-CoA → CoA + H+ + 1,2-diisotetradecanoyl-sn-glycerol 3-phosphate (12-methyl-tridecanoyl, iso-C14) | cytosol | 2.3.1.51 | SEEE2490_RS45670 | -
DASYNI14: isotetradecanoyl-phosphatidate cytidylyltransferase | CTP + H+ + 1,2-diisotetradecanoyl-sn-glycerol 3-phosphate (12-methyl-tridecanoyl, iso-C14) → CDP-1,2-diisotetradecanoylglycerol (12-methyl-tridecanoyl, iso-C14) + Diphosphate | cytosol | 2.7.7.41 | SEEE2490_RS33395 | -
PGSAI14: isotetradecanoyl-CDPdiacylglycerolsn-glycerol-3-phosphate 3-phosphatidyltransferase | CDP-1,2-diisotetradecanoylglycerol (12-methyl-tridecanoyl, iso-C14) + Glycerol 3-phosphate → CMP + H+ + Phosphatidylglycerophosphate (12-methyltridecanoyl, iso-C14) | cytosol | 2.7.8.5 | SEEE2490_RS35965 | -
PGPPI14: isotetradecanoyl-Phosphatidylglycerophosphate phosphohydrolase | H2O + Phosphatidylglycerophosphate (12-methyltridecanoyl, iso-C14) → Phosphatidylglycerol (12-methyltridecanoyl, iso-C14) + phosphate | cytosol | 3.1.3.27 | SEEE2490_RS31095 or SEEE2490_RS37215 | -
PSSAI14: isotetradecanoyl-CDPdiacylglycerol-serine O-phosphatidyltransferase | CDP-1,2-diisotetradecanoylglycerol (12-methyl-tridecanoyl, iso-C14) + L-serine → CMP + H+ + Phosphatidylserine (12-methyl-tridecanoyl, iso-C14) | cytosol | 2.7.8.8 | SEEE2490_RS25100 | -
PSDI14: isotetradecanoyl-phosphatidylserine decarboxylase | H+ + Phosphatidylserine (12-methyl-tridecanoyl, iso-C14) → CO2 + Phosphatidylethanolamine (12-methyl-tridecanoyl, iso-C14) | cytosol | 4.1.1.65 | SEEE2490_RS29725 | -
G3PATI15: isopentadecanoyl-glycerol-3-phosphate O-acyltransferase | Glycerol 3-phosphate + H+ + fa3coa,Iso-C15:0 CoA Isopentadecanoyl-CoA → 1-isopentadecanoyl-sn-glycerol 3-phosphate (13-methyl-tetradecanoyl, iso-C15) + CoA | cytosol | 2.3.1.15 | SEEE2490_RS29190 or (SEEE2490_RS45835 and SEEE2490_RS28080) | -
ACOAAGPATI15: isopentadecanoyl-1-acylglycerol-3-phosphate O-acyltransferase | 1-isopentadecanoyl-sn-glycerol 3-phosphate (13-methyl-tetradecanoyl, iso-C15) + fa3coa,Iso-C15:0 CoA Isopentadecanoyl-CoA → CoA + H+ + 1,2-diisopentadecanoyl-sn-glycerol 3-phosphate (13-methyl-tetradecanoyl, iso-C15) | cytosol | 2.3.1.51 | SEEE2490_RS45670 | -
DASYNI15: isopentadecanoyl-phosphatidate cytidylyltransferase | CTP + H+ + 1,2-diisopentadecanoyl-sn-glycerol 3-phosphate (13-methyl-tetradecanoyl, iso-C15) → CDP-1,2-diisopentadecanoylglycerol (13-methyl-tetradecanoyl, iso-C15) + Diphosphate | cytosol | 2.7.7.41 | SEEE2490_RS33395 | -
PGSAI15: isopentadecanoyl-CDPdiacylglycerolsn-glycerol-3-phosphate 3-phosphatidyltransferase | CDP-1,2-diisopentadecanoylglycerol (13-methyl-tetradecanoyl, iso-C15) + Glycerol 3-phosphate → CMP + H+ + Phosphatidylglycerophosphate (13-methyltetradecanoyl, iso-C15) | cytosol | 2.7.8.5 | SEEE2490_RS35965 | -
PGPPI15: isopentadecanoyl-Phosphatidylglycerophosphate phosphohydrolase | H2O + Phosphatidylglycerophosphate (13-methyltetradecanoyl, iso-C15) → Phosphatidylglycerol (13-methyltetradecanoyl, iso-C15) + phosphate | cytosol | 3.1.3.27 | SEEE2490_RS31095 or SEEE2490_RS37215 | -
PSSAI15: isopentadecanoyl-CDPdiacylglycerol-serine O-phosphatidyltransferase | CDP-1,2-diisopentadecanoylglycerol (13-methyl-tetradecanoyl, iso-C15) + L-serine → CMP + H+ + Phosphatidylserine (13-methyl-tetradecanoyl, iso-C15) | cytosol | 2.7.8.8 | SEEE2490_RS25100 | -
PSDI15: isopentadecanoyl-phosphatidylserine decarboxylase | H+ + Phosphatidylserine (13-methyl-tetradecanoyl, iso-C15) → CO2 + Phosphatidylethanolamine (13-methyl-tetradecanoyl, iso-C15) | cytosol | 4.1.1.65 | SEEE2490_RS29725 | -
G3PATI16: isohexadecanoyl-glycerol-3-phosphate O-acyltransferase | Glycerol 3-phosphate + H+ + fa6coa,Iso-C16:0 CoA Isohexadecanoyl-CoA → 1-isohexadecanoyl-sn-glycerol 3-phosphate (14-methyl-pentadecanoyl, iso-C16) + CoA | cytosol | 2.3.1.15 | SEEE2490_RS29190 or (SEEE2490_RS45835 and SEEE2490_RS28080) | -
ACOAAGPATI16: isohexadecanoyl-1-acylglycerol-3-phosphate O-acyltransferase | 1-isohexadecanoyl-sn-glycerol 3-phosphate (14-methyl-pentadecanoyl, iso-C16) + fa6coa,Iso-C16:0 CoA Isohexadecanoyl-CoA → CoA + H+ + 1,2-diisohexadecanoyl-sn-glycerol 3-phosphate (14-methyl-pentadecanoyl, iso-C16) | cytosol | 2.3.1.51 | SEEE2490_RS45670 | -
DASYNI16: isohexadecanoyl-phosphatidate cytidylyltransferase | CTP + H+ + 1,2-diisohexadecanoyl-sn-glycerol 3-phosphate (14-methyl-pentadecanoyl, iso-C16) → CDP-1,2-diisohexadecanoylglycerol (14-methyl-pentadecanoyl, iso-C16) + Diphosphate | cytosol | 2.7.7.41 | SEEE2490_RS33395 | -
PGSAI16: isohexadecanoyl-CDPdiacylglycerolsn-glycerol-3-phosphate 3-phosphatidyltransferase | CDP-1,2-diisohexadecanoylglycerol (14-methyl-pentadecanoyl, iso-C16) + Glycerol 3-phosphate → CMP + H+ + Phosphatidylglycerophosphate (14-methylpentadecanoyl, iso-C16) | cytosol | 2.7.8.5 | SEEE2490_RS35965 | -
PGPPI16: isohexadecanoyl-Phosphatidylglycerophosphate phosphohydrolase | H2O + Phosphatidylglycerophosphate (14-methylpentadecanoyl, iso-C16) → Phosphatidylglycerol (14-methylpentadecanoyl, iso-C16) + phosphate | cytosol | 3.1.3.27 | SEEE2490_RS31095 or SEEE2490_RS37215 | -
PSSAI16: isohexadecanoyl-CDPdiacylglycerol-serine O-phosphatidyltransferase | CDP-1,2-diisohexadecanoylglycerol (14-methyl-pentadecanoyl, iso-C16) + L-serine → CMP + H+ + Phosphatidylserine (14-methyl-pentadecanoyl, iso-C16) | cytosol | 2.7.8.8 | SEEE2490_RS25100 | -
PSDI16: isohexadecanoyl-phosphatidylserine decarboxylase | H+ + Phosphatidylserine (14-methyl-pentadecanoyl, iso-C16) → CO2 + Phosphatidylethanolamine (14-methyl-pentadecanoyl, iso-C16) | cytosol | 4.1.1.65 | SEEE2490_RS29725 | -
G3PATI17: isoheptadecanoyl-glycerol-3-phosphate O-acyltransferase | Glycerol 3-phosphate + fa11coa, Iso-C17:0 CoA Isoheptadecanoyl-CoA → 1-isoheptadecanoyl-sn-glycerol 3-phosphate (15-methyl-hexadecanoyl, iso-C17) + CoA | cytosol | 2.3.1.15 | SEEE2490_RS29190 or (SEEE2490_RS28080 and SEEE2490_RS45835) | -
ACOAAGPATI17: isoheptadecanoyl-1-acylglycerol-3-phosphate O-acyltransferase | 1-isoheptadecanoyl-sn-glycerol 3-phosphate (15-methyl-hexadecanoyl, iso-C17) + fa11coa, Iso-C17:0 CoA Isoheptadecanoyl-CoA → CoA + 1,2-diisoheptadecanoyl-sn-glycerol 3-phosphate (15-methyl-hexadecanoyl, iso-C17) | cytosol | 2.3.1.51 | SEEE2490_RS45670 | -
DASYNI17: isoheptadecanoyl-phosphatidate cytidylyltransferase | CTP + H+ + 1,2-diisoheptadecanoyl-sn-glycerol 3-phosphate (15-methyl-hexadecanoyl, iso-C17) → CDP-1,2-diisoheptadecanoylglycerol (15-methyl-hexadecanoyl, iso-C17) + Diphosphate | cytosol | 2.7.7.41 | SEEE2490_RS33395 | -
PGSAI17: isoheptadecanoyl-CDPdiacylglycerolsn-glycerol-3-phosphate 3-phosphatidyltransferase | CDP-1,2-diisoheptadecanoylglycerol (15-methyl-hexadecanoyl, iso-C17) + Glycerol 3-phosphate → CMP + H+ + Phosphatidylglycerophosphate (15-methyl-hexadecanoyl, iso-C17) | cytosol | 2.7.8.5 | SEEE2490_RS35965 | -
PGPPI17: isoheptadecanoyl-Phosphatidylglycerophosphate phosphohydrolase | H2O + Phosphatidylglycerophosphate (15-methyl-hexadecanoyl, iso-C17) → Phosphatidylglycerol (15-methyl-hexadecanoyl, iso-C17) + phosphate | cytosol | 3.1.3.27 | SEEE2490_RS31095 or SEEE2490_RS37215 | -
PSSAI17: isoheptadecanoyl-CDPdiacylglycerol-serine O-phosphatidyltransferase | CDP-1,2-diisoheptadecanoylglycerol (15-methyl-hexadecanoyl, iso-C17) + L-serine → CMP + H+ + Phosphatidylserine (15-methyl-hexadecanoyl, iso-C17) | cytosol | 2.7.8.8 | SEEE2490_RS25100 | -
PSDI17: isoheptadecanoyl-phosphatidylserine decarboxylase | H+ + Phosphatidylserine (15-methyl-hexadecanoyl, iso-C17) → CO2 + Phosphatidylethanolamine (15-methyl-hexadecanoyl, iso-C17) | cytosol | 4.1.1.65 | SEEE2490_RS29725 | -
G3PD1: Glycerol-3-Phosphate Dehydrogenase (NAD) | Glycerol 3-phosphate + NAD+ ⇌ Dihydroxyacetone phosphate + H+ + NADH | cytosol | 1.1.1.94 | SEEE2490_RS40900 | -
G3PD2: glycerol-3-phosphate dehydrogenase (NADP) | Glycerol 3-phosphate + NADP+ → Dihydroxyacetone phosphate + H+ + NADPH | cytosol | 1.1.1.94 | SEEE2490_RS40900 | -
G3PD5: glycerol-3-phosphate dehydrogenase (ubiquinone-8) | Glycerol 3-phosphate + Ubiquinone-8 → Dihydroxyacetone phosphate + Ubiquinol-8 | cytosol | 1.1.99.5 | SEEE2490_RS41770 or (SEEE2490_RS27045 and SEEE2490_RS27040) | -
G3PD6: glycerol-3-phosphate dehydrogenase (menaquinone-8) | Glycerol 3-phosphate + Menaquinone 8 → Dihydroxyacetone phosphate + Menaquinol 8 | cytosol | 1.1.99.5 | SEEE2490_RS41770 or (SEEE2490_RS27040 and SEEE2490_RS27045) | -
G3PD7: glycerol-3-phosphate dehydrogenase (demethylmenaquinone-8) | 2-Demethylmenaquinone 8 + Glycerol 3-phosphate → 2-Demethylmenaquinol 8 + Dihydroxyacetone phosphate | cytosol | 1.1.99.5 | SEEE2490_RS41770 or (SEEE2490_RS27040 and SEEE2490_RS27045) | -
G3PD8i: glycerol 3 phosphate dehydrogenase FAD irreversible | FAD + Glycerol 3-phosphate → Dihydroxyacetone phosphate + FADH2 | cytosol | - | SEEE2490_RS27040 or SEEE2490_RS41770 or SEEE2490_RS27045 | -
PSSA140: Phosphatidylserine syntase (n-C14:0) | CDP-1,2-ditetradecanoylglycerol + L-serine → CMP + H+ + phosphatidylserine (ditetradecanoyl, n-C14:0) | cytosol | 2.7.8.8 | SEEE2490_RS25100 | -
PSD140: Phosphatidylserine decarboxylase (n-C14:0) | H+ + phosphatidylserine (ditetradecanoyl, n-C14:0) → CO2 + phosphatidylethanolamine (ditetradecanoyl, n-C14:0) | cytosol | 4.1.1.65 | SEEE2490_RS29725 | -
CHCOAL: 6-carboxyhexanoate-CoA ligase | ATP + CoA + Pimelate → AMP + Pimeloyl-CoA + Diphosphate | cytosol | 6.2.1.14 | - | -
DAGK120: diacylglycerol kinase (n-C12:0) | 1,2-Diacyl-sn-glycerol (didodecanoyl, n-C12:0) + ATP → ADP + H+ + 1,2-didodecanoyl-sn-glycerol 3-phosphate | cytosol | 2.7.1.107 | SEEE2490_RS29195 | -
DAGK140: diacylglycerol kinase (n-C14:0) | 1,2-Diacyl-sn-glycerol (ditetradecanoyl, n-C14:0) + ATP → ADP + H+ + 1,2-ditetradecanoyl-sn-glycerol 3-phosphate | cytosol | 2.7.1.107 | SEEE2490_RS29195 | -
DAGK141: diacylglycerol kinase (n-C14:1) | 1,2-Diacyl-sn-glycerol (ditetradec-7-enoyl, n-C14:1) + ATP → ADP + H+ + 1,2-ditetradec-7-enoyl-sn-glycerol 3-phosphate | cytosol | 2.7.1.107 | SEEE2490_RS29195 | -
DAGK160: diacylglycerol kinase (n-C16:0) | 1,2-Diacyl-sn-glycerol (dihexadecanoyl, n-C16:0) + ATP → ADP + H+ + 1,2-dihexadecanoyl-sn-glycerol 3-phosphate | cytosol | 2.7.1.107 | SEEE2490_RS29195 | -
DAGK161: diacylglycerol kinase (n-C16:1) | 1,2-Diacyl-sn-glycerol (dihexadec-9-enoyl, n-C16:1) + ATP → ADP + H+ + 1,2-dihexadec-9-enoyl-sn-glycerol 3-phosphate | cytosol | 2.7.1.107 | SEEE2490_RS29195 | -
DAGK180: diacylglycerol kinase (n-C18:0) | 1,2-Diacyl-sn-glycerol (dioctadecanoyl, n-C18:0) + ATP → ADP + H+ + 1,2-dioctadecanoyl-sn-glycerol 3-phosphate | cytosol | 2.7.1.107 | SEEE2490_RS29195 | -
DAGK181: diacylglycerol kinase (n-C18:1) | 1,2-Diacyl-sn-glycerol (dioctadec-11-enoyl, n-C18:1) + ATP → ADP + H+ + 1,2-dioctadec-11-enoyl-sn-glycerol 3-phosphate | cytosol | 2.7.1.107 | SEEE2490_RS29195 | -
GPDDA1: Glycerophosphodiester Phosphodiesterase (Glycerophosphocholine) | sn-Glycero-3-phosphocholine + H2O → Choline + Glycerol 3-phosphate + H+ | cytosol | 3.1.4.2, 3.1.4.46 | SEEE2490_RS41640 or SEEE2490_RS27055 | -
IAHDGK: anteisoheptadecanoyl-Diacylglycerol kinase | 1,2-Dianteisoheptadecanoyl-sn-glycerol + ATP → ADP + H+ + 1,2-dianteisoheptadecanoyl-sn-glycerol 3-phosphate (14-methyl-hexadecanoyl, anteiso-C17) | cytosol | 2.7.1.107 | SEEE2490_RS29195 | -
IAPDGK: anteisopentadecanoyl-Diacylglycerol kinase | 1,2-Dianteisopentadecanoyl-sn-glycerol + ATP → ADP + H+ + 1,2-dianteisopentadecanoyl-sn-glycerol 3-phosphate (12-methyl-tetradecanoyl, anteiso-C15) | cytosol | 2.7.1.107 | SEEE2490_RS29195 | -
IHDGK: isoheptadecanoyl-Diacylglycerol kinase | 1,2-Diisoheptadecanoyl-sn-glycerol + ATP → ADP + H+ + 1,2-diisoheptadecanoyl-sn-glycerol 3-phosphate (15-methyl-hexadecanoyl, iso-C17) | cytosol | 2.7.1.107 | SEEE2490_RS29195 | -
IHXDGK: isohexadecanoyl-Diacylglycerol kinase | 1,2-Diisohexadecanoyl-sn-glycerol + ATP → ADP + H+ + 1,2-diisohexadecanoyl-sn-glycerol 3-phosphate (14-methyl-pentadecanoyl, iso-C16) | cytosol | 2.7.1.107 | SEEE2490_RS29195 | -
IPDGK: isopentadecanoyl-Diacylglycerol kinase | 1,2-Diisopentadecanoyl-sn-glycerol + ATP → ADP + H+ + 1,2-diisopentadecanoyl-sn-glycerol 3-phosphate (13-methyl-tetradecanoyl, iso-C15) | cytosol | 2.7.1.107 | SEEE2490_RS29195 | -
ITDGK: isotetradecanoyl-Diacylglycerol kinase | 1,2-Diisotetradecanoyl-sn-glycerol + ATP → ADP + H+ + 1,2-diisotetradecanoyl-sn-glycerol 3-phosphate (12-methyl-tridecanoyl, iso-C14) | cytosol | 2.7.1.107 | SEEE2490_RS29195 | -
LPLIPAL1E120: Lysophospholipase L1 (2-acylglycerophosphoethanolamine, n-C12:0) | 1-Acyl-sn-glycero-3-phosphoethanolamine (n-C12:0) + H2O → laurate + sn-Glycero-3-phosphoethanolamine + H+ | cytosol | 3.1.1.5 | SEEE2490_RS24655 | -
GPDDA2: Glycerophosphodiester phosphodiesterase (Glycerophosphoethanolamine) | sn-Glycero-3-phosphoethanolamine + H2O → Ethanolamine + Glycerol 3-phosphate + H+ | cytosol | 3.1.4.46 | SEEE2490_RS41640 or SEEE2490_RS27055 | -
LPLIPAL1E140: Lysophospholipase L1 (2-acylglycerophosphoethanolamine, n-C14:0) | 1-Acyl-sn-glycero-3-phosphoethanolamine (n-C14:0) + H2O → sn-Glycero-3-phosphoethanolamine + H+ + tetradecanoate (n-C14:0) | cytosol | 3.1.1.5 | SEEE2490_RS24655 | -
LPLIPAL1E141: Lysophospholipase L1 (2-acylglycerophosphoethanolamine, n-C14:1) | 1-Acyl-sn-glycero-3-phosphoethanolamine (n-C14:1) + H2O → sn-Glycero-3-phosphoethanolamine + H+ + tetradecenoate (n-C14:1) | cytosol | 3.1.1.5 | SEEE2490_RS24655 | -
LPLIPAL1E160: Lysophospholipase L1 (2-acylglycerophosphoethanolamine, n-C16:0) | 1-Acyl-sn-glycero-3-phosphoethanolamine (n-C16:0) + H2O → sn-Glycero-3-phosphoethanolamine + H+ + Hexadecanoate (n-C16:0) | cytosol | 3.1.1.5 | SEEE2490_RS24655 | -
LPLIPAL1E161: Lysophospholipase L1 (2-acylglycerophosphoethanolamine, n-C16:1) | 1-Acyl-sn-glycero-3-phosphoethanolamine (n-C16:1) + H2O → sn-Glycero-3-phosphoethanolamine + H+ + Hexadecenoate (n-C16:1) | cytosol | 3.1.1.5 | SEEE2490_RS24655 | -
LPLIPAL1E180: Lysophospholipase L1 (2-acylglycerophosphoethanolamine, n-C18:0) | 1-Acyl-sn-glycero-3-phosphoethanolamine (n-C18:0) + H2O → sn-Glycero-3-phosphoethanolamine + H+ + octadecanoate (n-C18:0) | cytosol | 3.1.1.5 | SEEE2490_RS24655 | -
LPLIPAL1E181: Lysophospholipase L1 (2-acylglycerophosphoethanolamine, n-C18:1) | 1-Acyl-sn-glycero-3-phosphoethanolamine (n-C18:1) + H2O → sn-Glycero-3-phosphoethanolamine + H+ + octadecenoate (n-C18:1) | cytosol | 3.1.1.5 | SEEE2490_RS24655 | -
LPLIPAL1G120: Lysophospholipase L1 (2-acylglycerophosphoglycerol, n-C12:0) | 1-Acyl-sn-glycero-3-phosphoglycerol (n-C12:0) + H2O → laurate + Glycerophosphoglycerol + H+ | cytosol | 3.1.1.5 | SEEE2490_RS24655 | -
GPDDA4: Glycerophosphodiester phosphodiesterase (Glycerophosphoglycerol) | Glycerophosphoglycerol + H2O → Glycerol 3-phosphate + Glycerol + H+ | cytosol | 3.1.4.46 | SEEE2490_RS41640 or SEEE2490_RS27055 | -
LPLIPAL1G140: Lysophospholipase L1 (2-acylglycerophosphoglycerol, n-C14:0) | 1-Acyl-sn-glycero-3-phosphoglycerol (n-C14:0) + H2O → Glycerophosphoglycerol + H+ + tetradecanoate (n-C14:0) | cytosol | 3.1.1.5 | SEEE2490_RS24655 | -
LPLIPAL1G141: Lysophospholipase L1 (2-acylglycerophosphoglycerol, n-C14:1) | 1-Acyl-sn-glycero-3-phosphoglycerol (n-C14:1) + H2O → Glycerophosphoglycerol + H+ + tetradecenoate (n-C14:1) | cytosol | 3.1.1.5 | SEEE2490_RS24655 | -
LPLIPAL1G160: Lysophospholipase L1 (2-acylglycerophosphoglycerol, n-C16:0) | 1-Acyl-sn-glycero-3-phosphoglycerol (n-C16:0) + H2O → Glycerophosphoglycerol + H+ + Hexadecanoate (n-C16:0) | cytosol | 3.1.1.5 | SEEE2490_RS24655 | -
LPLIPAL1G161: Lysophospholipase L1 (2-acylglycerophosphoglycerol, n-C16:1) | 1-Acyl-sn-glycero-3-phosphoglycerol (n-C16:1) + H2O → Glycerophosphoglycerol + H+ + Hexadecenoate (n-C16:1) | cytosol | 3.1.1.5 | SEEE2490_RS24655 | -
LPLIPAL1G180: Lysophospholipase L1 (2-acylglycerophosphoglycerol, n-C18:0) | 1-Acyl-sn-glycero-3-phosphoglycerol (n-C18:0) + H2O → Glycerophosphoglycerol + H+ + octadecanoate (n-C18:0) | cytosol | 3.1.1.5 | SEEE2490_RS24655 | -
LPLIPAL1G181: Lysophospholipase L1 (2-acylglycerophosphoglycerol, n-C18:1) | 1-Acyl-sn-glycero-3-phosphoglycerol (n-C18:1) + H2O → Glycerophosphoglycerol + H+ + octadecenoate (n-C18:1) | cytosol | 3.1.1.5 | SEEE2490_RS24655 | -
LPLIPAL2A120: Lysophospholipase L2 (2-acylglycerophosphotidate, n-C12:0) | 2-dodecanoyl-sn-glycerol 3-phosphate + H2O → laurate + Glycerol 3-phosphate + 2 H+ | cytosol | 3.1.1.5 | SEEE2490_RS24655 | -
LPLIPAL2A140: Lysophospholipase L2 (2-acylglycerophosphotidate, n-C14:0) | 2-tetradecanoyl-sn-glycerol 3-phosphate + H2O → Glycerol 3-phosphate + 2 H+ + tetradecanoate (n-C14:0) | cytosol | 3.1.1.5 | SEEE2490_RS24655 | -
LPLIPAL2A141: Lysophospholipase L2 (2-acylglycerophosphotidate, n-C14:1) | 2-tetradec-7-enoyl-sn-glycerol 3-phosphate + H2O → Glycerol 3-phosphate + 2 H+ + tetradecenoate (n-C14:1) | cytosol | 3.1.1.5 | SEEE2490_RS24655 | -
LPLIPAL2A160: Lysophospholipase L2 (2-acylglycerophosphotidate, n-C16:0) | 2-hexadecanoyl-sn-glycerol 3-phosphate + H2O → Glycerol 3-phosphate + 2 H+ + Hexadecanoate (n-C16:0) | cytosol | 3.1.1.5 | SEEE2490_RS24655 | -
LPLIPAL2A161: Lysophospholipase L2 (2-acylglycerophosphotidate, n-C16:1) | 2-hexadec-9-enoyl-sn-glycerol 3-phosphate + H2O → Glycerol 3-phosphate + 2 H+ + Hexadecenoate (n-C16:1) | cytosol | 3.1.1.5 | SEEE2490_RS24655 | -
LPLIPAL2A180: Lysophospholipase L2 (2-acylglycerophosphotidate, n-C18:0) | 2-octadecanoyl-sn-glycerol 3-phosphate + H2O → Glycerol 3-phosphate + 2 H+ + octadecanoate (n-C18:0) | cytosol | 3.1.1.5 | SEEE2490_RS24655 | -
LPLIPAL2A181: Lysophospholipase L2 (2-acylglycerophosphotidate, n-C18:1) | 2-octadec-11-enoyl-sn-glycerol 3-phosphate + H2O → Glycerol 3-phosphate + 2 H+ + octadecenoate (n-C18:1) | cytosol | 3.1.1.5 | SEEE2490_RS24655 | -
LPLIPAL2E120: Lysophospholipase L2 (2-acylglycerophosphoethanolamine, n-C12:0) | 2-Acyl-sn-glycero-3-phosphoethanolamine (n-C12:0) + H2O → laurate + sn-Glycero-3-phosphoethanolamine + H+ | cytosol | 3.1.1.5 | SEEE2490_RS24655 | -
LPLIPAL2E140: Lysophospholipase L2 (2-acylglycerophosphoethanolamine, n-C14:0) | 2-Acyl-sn-glycero-3-phosphoethanolamine (n-C14:0) + H2O → sn-Glycero-3-phosphoethanolamine + H+ + tetradecanoate (n-C14:0) | cytosol | 3.1.1.5 | SEEE2490_RS24655 | -
LPLIPAL2E141: Lysophospholipase L2 (2-acylglycerophosphoethanolamine, n-C14:1) | 2-Acyl-sn-glycero-3-phosphoethanolamine (n-C14:1) + H2O → sn-Glycero-3-phosphoethanolamine + H+ + tetradecenoate (n-C14:1) | cytosol | 3.1.1.5 | SEEE2490_RS24655 | -
LPLIPAL2E160: Lysophospholipase L2 (2-acylglycerophosphoethanolamine, n-C16:0) | 2-Acyl-sn-glycero-3-phosphoethanolamine (n-C16:0) + H2O → sn-Glycero-3-phosphoethanolamine + H+ + Hexadecanoate (n-C16:0) | cytosol | 3.1.1.5 | SEEE2490_RS24655 | -
LPLIPAL2E161: Lysophospholipase L2 (2-acylglycerophosphoethanolamine, n-C16:1) | 2-Acyl-sn-glycero-3-phosphoethanolamine (n-C16:1) + H2O → sn-Glycero-3-phosphoethanolamine + H+ + Hexadecenoate (n-C16:1) | cytosol | 3.1.1.5 | SEEE2490_RS24655 | -
LPLIPAL2E180: Lysophospholipase L2 (2-acylglycerophosphoethanolamine, n-C18:0) | 2-Acyl-sn-glycero-3-phosphoethanolamine (n-C18:0) + H2O → sn-Glycero-3-phosphoethanolamine + H+ + octadecanoate (n-C18:0) | cytosol | 3.1.1.5 | SEEE2490_RS24655 | -
LPLIPAL2E181: Lysophospholipase L2 (2-acylglycerophosphoethanolamine, n-C18:1) | 2-Acyl-sn-glycero-3-phosphoethanolamine (n-C18:1) + H2O → sn-Glycero-3-phosphoethanolamine + H+ + octadecenoate (n-C18:1) | cytosol | 3.1.1.5 | SEEE2490_RS24655 | -
LPLIPAL2G120: Lysophospholipase L2 (2-acylglycerophosphoglycerol, n-C12:0) | 2-Acyl-sn-glycero-3-phosphoglycerol (n-C12:0) + H2O → laurate + Glycerophosphoglycerol + H+ | cytosol | 3.1.1.5 | SEEE2490_RS24655 | -
LPLIPAL2G140: Lysophospholipase L2 (2-acylglycerophosphoglycerol, n-C14:0) | 2-Acyl-sn-glycero-3-phosphoglycerol (n-C14:0) + H2O → Glycerophosphoglycerol + H+ + tetradecanoate (n-C14:0) | cytosol | 3.1.1.5 | SEEE2490_RS24655 | -
LPLIPAL2G141: Lysophospholipase L2 (2-acylglycerophosphoglycerol, n-C14:1) | 2-Acyl-sn-glycero-3-phosphoglycerol (n-C14:1) + H2O → Glycerophosphoglycerol + H+ + tetradecenoate (n-C14:1) | cytosol | 3.1.1.5 | SEEE2490_RS24655 | -
LPLIPAL2G160: Lysophospholipase L2 (2-acylglycerophosphoglycerol, n-C16:0) | 2-Acyl-sn-glycero-3-phosphoglycerol (n-C16:0) + H2O → Glycerophosphoglycerol + H+ + Hexadecanoate (n-C16:0) | cytosol | 3.1.1.5 | SEEE2490_RS24655 | -
LPLIPAL2G161: Lysophospholipase L2 (2-acylglycerophosphoglycerol, n-C16:1) | 2-Acyl-sn-glycero-3-phosphoglycerol (n-C16:1) + H2O → Glycerophosphoglycerol + H+ + Hexadecenoate (n-C16:1) | cytosol | 3.1.1.5 | SEEE2490_RS24655 | -
LPLIPAL2G180: Lysophospholipase L2 (2-acylglycerophosphoglycerol, n-C18:0) | 2-Acyl-sn-glycero-3-phosphoglycerol (n-C18:0) + H2O → Glycerophosphoglycerol + H+ + octadecanoate (n-C18:0) | cytosol | 3.1.1.5 | SEEE2490_RS24655 | -
LPLIPAL2G181: Lysophospholipase L2 (2-acylglycerophosphoglycerol, n-C18:1) | 2-Acyl-sn-glycero-3-phosphoglycerol (n-C18:1) + H2O → Glycerophosphoglycerol + H+ + octadecenoate (n-C18:1) | cytosol | 3.1.1.5 | SEEE2490_RS24655 | -